GCA_014931415.1 (dienerlab/2026_strain_course): inosine-5'-phosphate biosynthesis I
Organism: an organism or community that the file does not name
9 reactions and 5 genes.

reaction | equation | compartment | EC | gene rule | PMID
rxn00800_c0: N6-(1,2-dicarboxyethyl)AMP AMP-lyase (fumarate-forming) | Adenylosuccinate <=> AMP + Fumarate | cytosol | 4.3.2.2 | CP063121_1_669 | -
rxn03136_c0: 1-(5'-Phosphoribosyl)-5-amino-4-(N-succinocarboxamide)-imidazole AMP-lyase | SAICAR <=> H+ + Fumarate + AICAR | cytosol | 4.3.2.2 | CP063121_1_669 | -
rxn03137_c0: 10-Formyltetrahydrofolate:5'-phosphoribosyl-5-amino-4-imidazolecarboxamide formyltransferase | 10-Formyltetrahydrofolate + AICAR <=> Tetrahydrofolate + FAICAR | cytosol | 2.1.2.3 | CP063121_1_109 | -
rxn00832_c0: IMP 1,2-hydrolase (decyclizing) | H2O + IMP <=> FAICAR | cytosol | 3.5.4.10 | CP063121_1_109 | -
rxn05114_c0: 5-amino-1-(5-phospho-D-ribosyl)imidazole:carbon-dioxide ligase (ADP-forming) | ATP + H2CO3 + AIR => Phosphate + H+ + ADP + 5-phosphoribosyl-5-carboxyaminoimidazole | cytosol | 6.3.4.18 | CP063121_1_1427 | -
rxn05115_c0: 5-carboxyamino-1-(5-phospho-D-ribosyl)imidazole carboxymutase | 5-phosphoribosyl-5-carboxyaminoimidazole <=> 5'-Phosphoribosyl-4-carboxy-5-aminoimidazole | cytosol | 5.4.99.18 | CP063121_1_1428 | -
rxn03147_c0: 1-(5-Phosphoribosyl)-5-amino-4-carboxyimidazole:L-aspartate ligase (ADP-forming) | ATP + L-Aspartate + 5'-Phosphoribosyl-4-carboxy-5-aminoimidazole => Phosphate + H+ + ADP + SAICAR | cytosol | 6.3.2.6 | CP063121_1_1733 | -
rxn05229_c0: NCAIR synthetase and NCAIR mutase | ATP + H2CO3 + AIR => Phosphate + H+ + ADP + 5'-Phosphoribosyl-4-carboxy-5-aminoimidazole | cytosol | 6.3.4.18 | CP063121_1_1427 | -
rxn10053_c0: phosphoribosylaminoimidazole carboxylase (ATP-dependent) | H2O + CO2 + ATP + AIR => Phosphate + 2 H+ + ADP + 5'-Phosphoribosyl-4-carboxy-5-aminoimidazole | cytosol | 6.3.4.18 | CP063121_1_1427 | -

Genes: CP063121_1_669, CP063121_1_109, CP063121_1_1733, CP063121_1_1427, CP063121_1_1428